Pathway: ABC transporters - Erythrobacter litoralis HTCC2594
KEGG pathway eli02010
Organism: Erythrobacter litoralis HTCC2594 (Prokaryotes > Bacteria > Alphaproteobacteria > Erythrobacter)
Projected from a reference pathway through KEGG orthologs, so not all of it need apply to this organism.
Class: Environmental Information Processing > Membrane transport

[Interactions and regulation (reference wiring, genes placed by orthology)]
  Orthophosphate is linked to the complex of ELI_05410 [pstB] + ELI_05415 [pstA] + ELI_05420 [pstC] + ELI_11865 [pstS] (relation type not given).
  Lipoprotein is linked to the complex of ELI_07005 [lolD] + ELI_07010 [lolC_E_F] (relation type not given).
  Lipopolysaccharide is linked to the complex of ELI_14240 [lptB] + ELI_10195 [lptG] + ELI_10190 [lptF] (relation type not given).
  Heme is linked to the complex of ELI_01700 [ccmA] + ELI_01695 [ccmB] + ELI_03855 [ccmC] (relation type not given).
  Betaine/Choline/L-Proline is linked to the complex of ELI_11795 [opuA] + ELI_11800 [opuC] (relation type not given).
  Phospholipid is linked to the complex of ELI_01305 [mlaF] + ELI_01300 [mlaE] + ELI_01310 [mlaD]/ELI_15025 [mlaD] (relation type not given).

[Genes]
  ELI_11800: ABC transporter permease protein [K05845, K05846]
  ELI_11795: ABC transporter ATP-binding protein [K05847; EC 7.6.2.9]
  ELI_01310: ABC-type transport system periplasmic component [K02067]
  ELI_15025: ABC-type transport system periplasmic component [K02067]
  ELI_01300: ABC-type transport system permease component [K02066]
  ELI_01305: ABC transporter, ATP-binding protein [K02065]
  ELI_11865: phosphate binding protein, putative [K02040]
  ELI_05420: phosphate ABC transporter, permease protein [K02037]
  ELI_05415: probable phosphate ABC transporter, permease protein (PstA) [K02038]
  ELI_05410: phosphate ABC transporter, ATP-binding protein [K02036; EC 7.3.2.1]
  ELI_07010: ABC-type transport system [K09808]
  ELI_07005: lipoprotein releasing system ATP-binding protein [K09810; EC 7.6.2.-]
  ELI_03855: ABC-type transport system heme exporter [K02195]
  ELI_01695: ABC-type transport system permease component [K02194]
  ELI_01700: ABC-type transport system ATPase component [K02193; EC 7.6.2.5]
  ELI_10190: predicted permease [K07091]
  ELI_10195: predicted permease [K11720]
  ELI_14240: ABC-type transport system ATPase component [K06861; EC 7.5.2.5]
  ELI_11435: hypothetical protein [K09811]
  ELI_11440: cell division ATP-binding protein FtsE [K09812]
  ELI_00240: ABC-type transport system ATPase component [K24821]
